Purine metabolism in Alistipes sp. An31A & Marseille-P5061 & UBA1813 (metagenomic species pangenome msp_0537)
Subsystem of Gut microbiome atlas model msp_0537, a genome-scale metabolic model of Alistipes sp. An31A & Marseille-P5061 & UBA1813 (metagenomic species pangenome msp_0537). It holds 65 reactions.
The model file names no subsystems; reactions are grouped by the subsystem or pathway that their identifiers have in BiGG, VMH, KEGG or MetaCyc, so a group may be only a fragment of its pathway.

- H2O + ATP => ADP + Phosphate + H+ in the cytosol. ATP phosphohydrolase (protein-secreting) (EC 3.6.1.3, 3.6.1.5, 3.6.1.8, 3.6.1.15, 3.6.3.1, 3.6.3.2, 3.6.3.3, 3.6.3.4, 3.6.3.5, 3.6.3.6, 3.6.3.7, 3.6.3.8, 3.6.3.9, 3.6.3.10, 3.6.3.11, 3.6.3.12, 3.6.3.14, 3.6.3.15, 3.6.3.16, 3.6.3.17, 3.6.3.18, 3.6.3.19, 3.6.3.20, 3.6.3.21, 3.6.3.22, 3.6.3.23, 3.6.3.24, 3.6.3.25, 3.6.3.26, 3.6.3.27, 3.6.3.28, 3.6.3.29, 3.6.3.30, 3.6.3.31, 3.6.3.32, 3.6.3.33, 3.6.3.34, 3.6.3.35, 3.6.3.36, 3.6.3.37, 3.6.3.38, 3.6.3.39, 3.6.3.40, 3.6.3.41, 3.6.3.42, 3.6.3.43, 3.6.3.44, 3.6.3.46, 3.6.3.47, 3.6.3.48, 3.6.3.49, 3.6.3.50, 3.6.3.51, 3.6.3.52, 3.6.3.53, 3.6.4.1, 3.6.4.2, 3.6.4.3, 3.6.4.4, 3.6.4.5, 3.6.4.6, 3.6.4.7, 3.6.4.8, 3.6.4.9, 3.6.4.10, 3.6.4.11, 3.6.1.-), no gene assigned.
- ATP => PPi + cAMP in the cytosol. ATP pyrophosphate-lyase (cyclizing) (EC 4.6.1.1), no gene assigned.
- H2O + cAMP => AMP in the cytosol. Adenosine 3',5'-phosphate 5'-nucleotidohydrolase (EC 3.1.4.17), no gene assigned.
- ATP + AMP <=> 2 ADP in the cytosol. ATP:AMP phosphotransferase (EC 2.7.4.3), no gene assigned.
- H2O + AMP <=> ribose-5-phosphate + Adenine in the cytosol. AMP phosphoribohydrolase (EC 3.2.2.4), no gene assigned.
- PRPP + Adenine => PPi + AMP in the cytosol. AMP:pyrophosphate phosphoribosyltransferase (EC 2.4.2.7, 2.4.2.8), no gene assigned.
- Phosphate + H+ + Adenosine <=> Adenine + Ribose 1-phosphate in the cytosol. Adenosine:orthophosphate ribosyltransferase (EC 2.4.2.1), no gene assigned.
- Phosphate + H+ + Deoxyadenosine <=> Adenine + deoxyribose-1-phosphate in the cytosol. Deoxyadenosine:orthophosphate ribosyltransferase (EC 2.4.2.1, 2.4.2.4), no gene assigned.
- Phosphate + H+ + Deoxyguanosine <=> Guanine + deoxyribose-1-phosphate in the cytosol. Deoxyguanosine:orthophosphate ribosyltransferase (EC 2.4.2.1, 2.4.2.4), no gene assigned.
- PRPP + Guanine => PPi + GMP in the cytosol. GMP:pyrophosphate phosphoribosyltransferase (EC 2.4.2.7, 2.4.2.8, 2.4.2.22), no gene assigned.
- ATP + GMP <=> ADP + GDP in the cytosol. ATP:(d)GMP phosphotransferase (EC 2.7.4.8), no gene assigned.
- H2O + GMP => Phosphate + H+ + Guanosine in the cytosol. Guanosine 5'-monophosphate phosphohydrolase (EC 3.1.3.5, 3.1.3.5), no gene assigned.
- Phosphate + H+ + Guanosine <=> Guanine + Ribose 1-phosphate in the cytosol. guanosine:orthophosphate ribosyltransferase (EC 2.4.2.1, 2.4.2.15), no gene assigned.
- Phosphate + H+ + Inosine <=> HYXN + Ribose 1-phosphate in the cytosol. inosine:orthophosphate ribosyltransferase (EC 2.4.2.1, 2.4.2.15), no gene assigned.
- PRPP + HYXN => PPi + IMP in the cytosol. IMP:pyrophosphate phosphoribosyltransferase (EC 2.4.2.8), no gene assigned.
- H2O + IMP => Phosphate + H+ + Inosine in the cytosol. Inosine 5'-monophosphate phosphohydrolase (EC 3.1.3.5, 3.1.3.5), no gene assigned.
- H2O + IMP <=> FAICAR in the cytosol. IMP 1,2-hydrolase (decyclizing) (EC 3.5.4.10), no gene assigned.
- H2O + NAD + IMP <=> NADH + H+ + XMP in the cytosol. IMP:NAD+ oxidoreductase (EC 1.1.1.205), no gene assigned.
- ATP + NH3 + XMP <=> PPi + AMP + H+ + GMP in the cytosol. Xanthosine-5'-phosphate:ammonia ligase (AMP-forming) (EC 6.3.4.1, 6.3.5.2), no gene assigned.
- H2O + ATP + L-Glutamine + XMP => PPi + AMP + L-Glutamate + H+ + GMP in the cytosol. Xanthosine-5'-phosphate:L-glutamine amido-ligase (AMP-forming) (EC 6.3.5.2), no gene assigned.
- H2O + XMP => Phosphate + H+ + Xanthosine in the cytosol. Xanthosine 5'-phosphate phosphohydrolase (EC 3.1.3.5, 3.1.3.5), no gene assigned.
- Phosphate + H+ + Xanthosine <=> XAN + Ribose 1-phosphate in the cytosol. Xanthosine:orthophosphate ribosyltransferase (EC 2.4.2.1), no gene assigned.
- H2O + NAD + HYXN <=> NADH + H+ + XAN in the cytosol. Xanthine:NAD+ oxidoreductase (EC 1.17.1.4, 1.1.1.204), no gene assigned.
- H2O + NAD + XAN => NADH + H+ + Urate in the cytosol. xanthine:NAD+ oxidoreductase (EC 1.17.1.4, 1.1.1.204), no gene assigned.
- PRPP + XAN => PPi + XMP in the cytosol. XMP:pyrophosphate phosphoribosyltransferase (EC 2.4.2.22, 2.4.2.8), no gene assigned.
- GTP + L-Aspartate + IMP <=> Phosphate + GDP + 2 H+ + Adenylosuccinate in the cytosol. IMP:L-aspartate ligase (GDP-forming) (EC 6.3.4.4), no gene assigned.
- Adenylosuccinate <=> AMP + Fumarate in the cytosol. N6-(1,2-Dicarboxyethyl)AMP AMP-lyase (EC 4.3.2.2), no gene assigned.
- SAICAR <=> Fumarate + AICAR in the cytosol. 1-(5'-Phosphoribosyl)-5-amino-4-(N-succinocarboxamide)-imidazole (EC 4.3.2.2), no gene assigned.
- 10-Formyltetrahydrofolate + AICAR => Tetrahydrofolate + FAICAR in the cytosol. 10-Formyltetrahydrofolate:5'-phosphoribosyl-5-amino-4- (EC 2.1.2.3), no gene assigned.
- Phosphate + H+ + Deoxyinosine <=> HYXN + deoxyribose-1-phosphate in the cytosol. Deoxyinosine:orthophosphate ribosyltransferase (EC 2.4.2.1, 2.4.2.4), no gene assigned.
- H2O + AMP => Phosphate + H+ + Adenosine in the cytosol. Adenosine 5'-monophosphate phosphohydrolase (EC 3.1.3.5, 3.1.3.5), no gene assigned.
- ATP + Adenosine => ADP + AMP in the cytosol. ATP:adenosine 5'-phosphotransferase (EC 2.7.1.20, 2.7.1.74), no gene assigned.
- H2O + AppppA => ATP + AMP in the cytosol. P1,P4-Bis(5'-adenosyl) tetraphosphate nucleotidohydrolase (EC 3.6.1.17), no gene assigned.
- H2O + GTP => PPi + GMP in the cytosol. Guanosine 5'-triphosphate pyrophosphohydrolase (EC 3.6.1.8, 3.6.1.19), no gene assigned.
- ATP + GTP => AMP + Guanosine 5'-triphosphate,3'-diphosphate in the cytosol. ATP:GTP 3'-pyrophosphotransferase (EC 2.7.6.5), no gene assigned.
- H2O + Guanosine 5'-triphosphate,3'-diphosphate => Phosphate + H+ + Guanosine 3',5'-bis(diphosphate) in the cytosol. Guanosine 3'-diphosphate 5'-triphosphate 5'-phosphohydrolase (EC 3.6.1.11, 3.6.1.40), no gene assigned.
- GDP + Phosphoenolpyruvate => Pyruvate + GTP in the cytosol. GTP:pyruvate O2-phosphotransferase (EC 2.7.1.40), no gene assigned.
- GTP => PPi + cGMP in the cytosol. GTP pyrophosphate-lyase (cyclizing) (EC 4.6.1.1, 4.6.1.2), no gene assigned.
- H2O + ITP => PPi + IMP in the cytosol. Inosine 5'-triphosphate pyrophosphohydrolase (EC 3.6.1.8, 3.6.1.19), no gene assigned.
- H2O + ADPribose => AMP + ribose-5-phosphate in the cytosol. ADPribose ribophosphohydrolase (EC 3.6.1.13), no gene assigned.
- H2O + L-Glutamine + PRPP => PPi + L-Glutamate + 5-Phosphoribosylamine in the cytosol. 5-Phosphoribosylamine:pyrophosphate phosphoribosyltransferase (EC 2.4.2.14), no gene assigned.
- ATP + Glycine + 5-Phosphoribosylamine => ADP + Phosphate + H+ + GAR in the cytosol. 5-Phospho-D-ribosylamine:glycine ligase (ADP-forming) (EC 6.3.4.13), no gene assigned.
- 10-Formyltetrahydrofolate + GAR => H+ + Tetrahydrofolate + N-Formyl-GAR in the cytosol. 10-Formyltetrahydrofolate:5'-phosphoribosylglycinamide (EC 2.1.2.2), no gene assigned.
- H2O + ATP + L-Glutamine + N-Formyl-GAR => ADP + Phosphate + L-Glutamate + H+ + 5'-Phosphoribosylformylglycinamidine in the cytosol. 5'-Phosphoribosylformylglycinamide:L-glutamine amido-ligase (EC 6.3.5.3), no gene assigned.
- ATP + 5'-Phosphoribosylformylglycinamidine <=> ADP + Phosphate + H+ + AIR in the cytosol. 2-(Formamido)-N1-(5-phosphoribosyl)acetamidine cyclo-ligase (EC 6.3.3.1), no gene assigned.
- H+ + 5'-Phosphoribosyl-4-carboxy-5-aminoimidazole <=> CO2 + AIR in the cytosol. 1-(5-Phospho-D-ribosyl)-5-amino-4-imidazolecarboxylate carboxy-lyase (EC 4.1.1.21), no gene assigned.
- ATP + H2CO3 + AIR => ADP + Phosphate + 2 H+ + 5-phosphoribosyl-5-carboxyaminoimidazole in the cytosol. 5-amino-1-(5-phospho-D-ribosyl)imidazole:carbon-dioxide ligase (EC 6.3.4.18), no gene assigned.
- H2O + GppppG => GTP + GMP in the cytosol. P1,P4-Bis(5'-nucleosyl)-tetraphosphate nucleotidohydrolase (EC 3.6.1.17), no gene assigned.
- H2O + XppppX => XMP + XTP in the cytosol. P1,P4-Bis(5'-nucleosyl)-tetraphosphate nucleotidohydrolase (EC 3.6.1.17), no gene assigned.
- H2O + XTP => PPi + XMP in the cytosol. XTP pyrophosphohydrolase (EC 3.6.1.19), no gene assigned.
- H2O + dITP => PPi + dIMP in the cytosol. 2'-Deoxyinosine-5'-triphosphate pyrophosphohydrolase (EC 3.6.1.19), no gene assigned.
- H2O + 2',3'-Cyclic AMP => 3'-AMP in the cytosol. 2',3'-Cyclic AMP 3'-nucleotidohydrolase (EC 3.1.4.16), no gene assigned.
- H2O + 3'-AMP => Phosphate + H+ + Adenosine in the cytosol. 3'-Adenosine monophosphate phosphohydrolase (EC 3.1.3.6), no gene assigned.
- ATP + L-Aspartate + 5'-Phosphoribosyl-4-carboxy-5-aminoimidazole => ADP + Phosphate + 2 H+ + SAICAR in the cytosol. 1-(5-Phosphoribosyl)-5-amino-4-carboxyimidazole:L-aspartate ligase (EC 6.3.2.6), no gene assigned.
- H2O + 2',3'-Cyclic GMP => Gp in the cytosol. 2',3'-Cyclic GMP 3'-nucleotidohydrolase (EC 3.1.4.16), no gene assigned.
- H2O + Gp => Phosphate + H+ + Guanosine in the cytosol. Guanosine 3'-phosphate phosphohydrolase (EC 3.1.3.6), no gene assigned.
- H2O + 5-Hydroxyisourate => H+ + 5-Hydroxy-2-oxo-4-ureido-2,5-dihydro-1H-imidazole-5-carboxylate in the cytosol. 5-Hydroxyisourate amidohydrolase (EC 3.5.2.17), no gene assigned.
- 5'-Phosphoribosyl-4-carboxy-5-aminoimidazole => H+ + 5-phosphoribosyl-5-carboxyaminoimidazole in the cytosol. 5-carboxyamino-1-(5-phospho-D-ribosyl)imidazole carboxymutase (EC 5.4.99.18), no gene assigned.
- GDP + trdrd => H2O + dGDP + trdox in the cytosol. Ribonucleotide reductase: GDP (EC 1.17.4.1), no gene assigned.
- Phosphoenolpyruvate + dGDP => Pyruvate + dGTP in the cytosol. dATP:pyruvate O2-phosphotransferase (EC 2.7.1.40), no gene assigned.
- H2O + dGTP => PPi + dGMP in the cytosol. 2'-Deoxyguanosine 5'-triphosphate pyrophosphohydrolase (EC 3.6.1.19), no gene assigned.
- H2O + dGMP => Phosphate + H+ + Deoxyguanosine in the cytosol. 2'-Deoxyguanosine 5'-monophosphate phosphohydrolase (EC 3.1.3.5, 3.1.3.5), no gene assigned.
- H+ + Deoxyguanosine + Triphosphate => H2O + dGTP in the cytosol. dGTP triphosphohydrolase (EC 3.1.5.1), no gene assigned.
- ATP + dGMP <=> ADP + dGDP in the cytosol. ATP:(d)GMP phosphotransferase (EC 2.7.4.12, 2.7.4.8), no gene assigned.
- GTP + trdrd => H2O + dGTP + trdox in the cytosol. Ribonucleotide reductase: GTP (EC 1.17.4.2), no gene assigned.